Lysine biosynthesis in [Clostridium] sp. 27 14 (metagenomic species pangenome msp_1093)
Subsystem of Gut microbiome atlas model msp_1093, a genome-scale metabolic model of [Clostridium] sp. 27 14 (metagenomic species pangenome msp_1093). It holds 11 reactions.
The model file names no subsystems; reactions are grouped by the subsystem or pathway that their identifiers have in BiGG, VMH, KEGG or MetaCyc, so a group may be only a fragment of its pathway.

1. L-2-Aminoadipate:2-oxoglutarate aminotransferase (rxn01423), EC 2.6.1.39
   2-Oxoglutarate + L-2-Aminoadipate <=> L-Glutamate + 2-Oxoadipate  (cytosol)

2. Acetyl-L,L-diaminopimelate aminotransferase (rxn03086), EC 2.6.1.-
   2-Oxoglutarate + N-acetyl-LL-2,6-diaminopimelate <=> L-Glutamate + L-2-Acetamido-6-oxopimelate  (cytosol)

3. N-Succinyl-L-2,6-diaminoheptanedioate:2-ocoglytarate (rxn03087), EC 2.6.1.17
   2-Oxoglutarate + N-Succinyl-L-2,6-diaminopimelate <=> L-Glutamate + N-Succinyl-L-2-amino-6-oxopimelate  (cytosol)

4. Acetyl-CoA:L-2,3,4,5-tetrahydrodipicolinate N2-acetyltransferase (rxn03030), EC 2.3.1.89
   H2O + Acetyl-CoA + tetrahydrodipicolinate <=> CoA + L-2-Acetamido-6-oxopimelate  (cytosol)

5. N6-Acetyl-LL-2,6-diaminoheptanedioate amidohydrolase (rxn01972), EC 3.5.1.47
   H2O + N-acetyl-LL-2,6-diaminopimelate => Acetate + LL-2,6-Diaminopimelate  (cytosol)

6. N-Succinyl-LL-2,6-diaminoheptanedioate amidohydrolase (rxn01973), EC 3.5.1.18
   H2O + N-Succinyl-L-2,6-diaminopimelate <=> Succinate + LL-2,6-Diaminopimelate  (cytosol)

7. LL-2,6-Diaminoheptanedioate 2-epimerase (rxn01974), EC 5.1.1.7
   LL-2,6-Diaminopimelate <=> meso-2,6-Diaminopimelate  (cytosol)

8. UDP-N-acetylmuramoyl-L-alanyl-D-glutamate:meso-2,6- (rxn02011), EC 6.3.2.13
   ATP + meso-2,6-Diaminopimelate + UDP-N-acetylmuramoyl-L-alanyl-D-glutamate => ADP + Phosphate + H+ + UDP-N-acetylmuramoyl-L-alanyl-D-gamma-glutamyl-meso-2-6-diaminopimelate  (cytosol)

9. UDP-N-acetylmuramoyl-L-alanyl-D-glutamyl-meso-2,6- (rxn03164), EC 6.3.2.10, 6.3.2.15
   ATP + Ala-Ala + UDP-N-acetylmuramoyl-L-alanyl-D-gamma-glutamyl-meso-2-6-diaminopimelate => ADP + Phosphate + H+ + UDP-N-acetylmuramoyl-L-alanyl-D-glutamyl-6-carboxy-L-lysyl-D-alanyl- D-alanine  (cytosol)

10. 2,3,4,5-Tetrahydrodipicolinate:NAD+ oxidoreductase (rxn02928), EC 1.3.1.26
   NAD + tetrahydrodipicolinate <=> NADH + H+ + Dihydrodipicolinate  (cytosol)

11. 2,3,4,5-Tetrahydrodipicolinate:NADP+ oxidoreductase (rxn02929), EC 1.3.1.26
   NADP + tetrahydrodipicolinate <=> NADPH + H+ + Dihydrodipicolinate  (cytosol)